Alanine, aspartate and glutamate metabolism in Lactobacillus crispatus
Subsystem of Lactobacillus crispatus strain DISK12 (Tjmoutinho/Lactobacillus), a genome-scale metabolic model of Lactobacillus crispatus. It holds 9 reactions and 13 genes.
The model file names no subsystems; reactions are grouped by the subsystem or pathway that their identifiers have in BiGG, VMH, KEGG or MetaCyc, so a group may be only a fragment of its pathway.

1. Succinate-semialdehyde:NADP+ oxidoreductase (rxn00509_c), EC 1.2.1.16, 1.2.1.79
   H2O + NADP + 4-Oxobutanoate => NADPH + Succinate + 2 H+  (cytosol)
   Genes: 47770_._138_._peg_._1929 or 47770_._138_._peg_._2593

2. N-Acetyl-L-aspartate amidohydrolase (rxn00345_c), EC 3.5.1.15
   H2O + N-Acetyl-L-aspartate <=> Acetate + L-Aspartate  (cytosol)
   Genes: 47770_._138_._peg_._1486 or 47770_._138_._peg_._539 or 47770_._138_._peg_._716

3. L-aspartate:L-glutamine amido-ligase (AMP-forming) (rxn00416_c), EC 6.3.5.4
   H2O + ATP + L-Aspartate + L-Glutamine => PPi + AMP + L-Glutamate + 2 H+ + L-Asparagine  (cytosol)
   Genes: 47770_._138_._peg_._1062 or 47770_._138_._peg_._2165

4. L-Glutamate:ammonia ligase (ADP-forming) (rxn00187_c), EC 6.3.1.2
   ATP + NH3 + L-Glutamate => ADP + Phosphate + L-Glutamine + H+  (cytosol)
   Genes: 47770_._138_._peg_._885

5. L-Glutamine amidohydrolase (rxn00189_c), EC 3.5.1.2, 3.5.1.38, 6.3.5.4
   H2O + L-Glutamine => NH3 + L-Glutamate  (cytosol)
   Genes: 47770_._138_._peg_._1087

6. L-Aspartate:2-oxoglutarate aminotransferase (rxn00260_c), EC 2.6.1.1
   2-Oxoglutarate + L-Aspartate <=> L-Glutamate + Oxaloacetate  (cytosol)
   Genes: 47770_._138_._peg_._216 or 47770_._138_._peg_._2237

7. L-Aspartate:ammonia ligase (AMP-forming) (rxn00340_c), EC 6.3.1.1, 6.3.5.4
   ATP + NH3 + L-Aspartate => PPi + AMP + 2 H+ + L-Asparagine  (cytosol)
   Genes: 47770_._138_._peg_._1669

8. Succinate-semialdehyde:NAD+ oxidoreductase (rxn00508_c), EC 1.2.1.16, 1.2.1.24
   H2O + NAD + 4-Oxobutanoate => NADH + Succinate + 2 H+  (cytosol)
   Genes: 47770_._138_._peg_._1929 or 47770_._138_._peg_._2593

9. Carbon-dioxide:ammonia ligase (ADP-forming,carbamate-phosphorylating) (rxn00113_c), EC 6.3.4.16, 6.3.4.16-
   H2O + 2 ATP + CO2 + NH3 <=> 2 ADP + Phosphate + 3 H+ + Carbamoylphosphate  (cytosol)
   Genes: 47770_._138_._peg_._2495

Genes: 47770_._138_._peg_._1929, 47770_._138_._peg_._2593, 47770_._138_._peg_._1062, 47770_._138_._peg_._2165, 47770_._138_._peg_._1486, 47770_._138_._peg_._539, 47770_._138_._peg_._716, 47770_._138_._peg_._1669, 47770_._138_._peg_._885, 47770_._138_._peg_._2495, 47770_._138_._peg_._1087, 47770_._138_._peg_._216, 47770_._138_._peg_._2237